# Virion - Hepatitis viruses - Canis lupus dingo (dingo)
KEGG pathway clud03272
Organism: Canis lupus dingo (dingo) (Eukaryotes > Animals > Mammals > Carnivora)
Projected from a reference pathway through KEGG orthologs, so not all of it need apply to this organism.
Class: Genetic Information Processing > Information processing in viruses

Genes
- DPP4 (112674679): LOW QUALITY PROTEIN: dipeptidyl peptidase 4 [K01278; EC 3.4.14.5]
- 112661500: epidermal growth factor receptor isoform X1 [K04361; EC 2.7.10.1]
- CLDN6 (112640493): claudin-6 isoform X2 [K06087]
- CLDN9 (112640494): claudin-9 [K06087]
- CLDN19 (112642257): claudin-19 isoform X2 [K06087]
- CLDN20 (112644339): claudin-20 [K06087]
- CLDN1 (112645827): claudin-1 [K06087]
- CLDN16 (112645828): claudin-16 isoform X1 [K06087]
- CLDN11 (112645951): claudin-11 isoform X1 [K06087]
- CLDN4 (112646147): claudin-4 [K06087]
- CLDN3 (112646148): claudin-3 [K06087]
- CLDN15 (112646201): claudin-15 isoform X1 [K06087]
- CLDN7 (112647497): claudin-7 [K06087]
- CLDN2 (112649288): claudin-2 [K06087]
- CLDN34 (112652658): claudin-34 [K06087]
- CLDN10 (112656123): claudin-10 isoform X1 [K06087]
- CLDN18 (112661115): claudin-18 isoform X1 [K06087]
- CLDN14 (112661716): claudin-14 [K06087]
- CLDN17 (112661731): claudin-17 [K06087]
- CLDN8 (112661796): claudin-8 [K06087]
- CLDN25 (112671532): putative claudin-25 [K06087]
- CLDN12 (112674962): claudin-12 [K06087]
- 112675249: claudin-22 [K06087]
- CLDN24 (112675250): putative claudin-24 [K06087]
- CLDN5 (112676980): claudin-5 [K06087]
- CLDN23 (112678627): claudin-23 [K06087]
- OCLN (112660042): occludin isoform X2 [K06088]
- HSPG2 (112660444): basement membrane-specific heparan sulfate proteoglycan core protein isoform X1 [K06255]
- CD9 (112669075): CD9 antigen [K06460]
- CD63 (112678050): CD63 antigen [K06497]
- CD81 (112663220): CD81 antigen isoform X1 [K06508]
- LAMP2 (112649154): lysosome-associated membrane glycoprotein 2 isoform X1 [K06528]
- LAMP1 (112656142): lysosome-associated membrane glycoprotein 1 isoform X1 [K06528]
- EPCAM (112671824): epithelial cell adhesion molecule [K06737]
- TSG101 (112667728): ESCRT-I complex subunit TSG101 [K12183]
- CHMP4A (112657156): charged multivesicular body protein 4A/B [K12194]
- CHMP4B (112673825): charged multivesicular body protein 4A/B [K12194]
- VPS4B (112644022): LOW QUALITY PROTEIN: vacuolar protein sorting-associated protein 4B [K12196]
- VPS4A (112646551): vacuolar protein sorting-associated protein 4A isoform X1 [K12196]
- CHMP1A (112646844): charged multivesicular body protein 1 [K12197]
- CHMP1B (112648094): charged multivesicular body protein 1 [K12197]
- PDCD6IP (112668798): programmed cell death 6-interacting protein [K12200]
- LDLR (112666525): low-density lipoprotein receptor [K12473]
- SCARB1 (112676441): scavenger receptor class B member 1 isoform X8 [K13885]
- SLC10A1 (112657009): solute carrier family 10 (sodium/bile acid cotransporter), member 1 [K14341]
- CHMP7 (112669747): charged multivesicular body protein 7 [K15053]
- IST1 (112646593): vacuolar protein sorting-associated protein IST1 [K19476]
- TGOLN2 (112664309): trans-Golgi network integral membrane protein [K27870]
